Thiamine metabolism in Latilactobacillus sakei
Subsystem of Lactobacillus sakei strain LK-145 (Tjmoutinho/Lactobacillus), a genome-scale metabolic model of Latilactobacillus sakei. It holds 7 reactions and 9 genes.
The model file names no subsystems; reactions are grouped by the subsystem or pathway that their identifiers have in BiGG, VMH, KEGG or MetaCyc, so a group may be only a fragment of its pathway.

1. ATP:thiamine diphosphotransferase, EC 2.7.6.2
   ATP + Thiamin <-> AMP + TPP + H+  (cytosol)
   Genes: 1599__SBML_DOT>SBML_DOT__peg_._1257

2. ATP:thiamin-phosphate phosphotransferase, EC 2.7.4.16
   ATP + H+ + Thiamine phosphate <-> ADP + TPP  (cytosol)
   Genes: 1599__SBML_DOT>SBML_DOT__peg_._1031

3. Thiamin hydrolase, EC 3.5.99.2
   H2O + Thiamin -> H+ + Toxopyrimidine + 4-Methyl-5--2-hydroxyethyl-thiazole  (cytosol)
   Genes: 1599__SBML_DOT>SBML_DOT__peg_._845 or 1599__SBML_DOT>SBML_DOT__peg_._1520

4. ATP:4-amino-5-hydroxymethyl-2-methylpyrimidine 5-phosphotransferase, EC 2.7.1.49
   ATP + Toxopyrimidine <-> ADP + H+ + 4-Amino-5-phosphomethyl-2-methylpyrimidine  (cytosol)
   Genes: 1599__SBML_DOT>SBML_DOT__peg_._1915 or 1599__SBML_DOT>SBML_DOT__peg_._592 or 1599__SBML_DOT>SBML_DOT__peg_._958

5. ATP:4-amino-2-methyl-5-phosphomethylpyrimidine phosphotransferase, EC 2.7.4.7
   ATP + H+ + 4-Amino-5-phosphomethyl-2-methylpyrimidine <-> ADP + 4-Amino-2-methyl-5-diphosphomethylpyrimidine  (cytosol)
   Genes: 1599__SBML_DOT>SBML_DOT__peg_._1915 or 1599__SBML_DOT>SBML_DOT__peg_._592 or 1599__SBML_DOT>SBML_DOT__peg_._958

6. 2-methyl-4-amino-5-hydroxymethylpyrimidine-diphosphate:4-methyl-5-(2-phosphoethyl)-thiazole 2-methyl-4-aminopyridine-5-methenyltransferase, EC 2.5.1.3
   4-Methyl-5--2-phosphoethyl-thiazole + 4-Amino-2-methyl-5-diphosphomethylpyrimidine <-> PPi + Thiamine phosphate  (cytosol)
   Genes: 1599__SBML_DOT>SBML_DOT__peg_._1916

7. ATP:4-methyl-5-(2-hydroxyethyl)-thiazole 2-phosphotransferase, EC 2.7.1.50
   ATP + 4-Methyl-5--2-hydroxyethyl-thiazole <-> ADP + H+ + 4-Methyl-5--2-phosphoethyl-thiazole  (cytosol)
   Genes: 1599__SBML_DOT>SBML_DOT__peg_._1914